# Cardiolipin Biosynthesis CL(i-12:0/13:0/i-18:0/19:0) (SMP0306345)

Organism: Mus musculus
Category: Metabolite Pathway / Metabolic

## Reactions among these elements
1. Dihydroxyacetone phosphate + NADH => Glycerol 3-phosphate + NAD; catalysed by Glycerol-3-phosphate dehydrogenase [NAD(+)], cytoplasmic (Gpd1)
2. Isododecanoyl-CoA + Glycerol 3-phosphate => Coenzyme A + LysoPA(i-12:0/0:0); catalysed by Glycerol-3-phosphate acyltransferase

## Proteins
Glycerol-3-phosphate dehydrogenase [NAD(+)], cytoplasmic (Gpd1, P13707); Glycerol-3-phosphate dehydrogenase [NAD(+)], cytoplasmic (Gpd1, Q5DTS5); 1-Acyl-sn-glycerol-3-phosphate acyltransferase epsilon (Agpat5, Q9D1E8); 1-acyl-sn-glycerol-3-phosphate acyltransferase epsilon (Agpat5, Q8CGN6); Phosphatidate cytidylyltransferase 2 (Cds2, Q99L43); Phosphatidate cytidylyltransferase 2 (Cds2, Q6NSU1); CDP-diacylglycerol--glycerol-3-phosphate 3-phosphatidyltransferase, mitochondrial (Pgs1, Q8BHF7); CDP-diacylglycerol--glycerol-3-phosphate 3-phosphatidyltransferase, mitochondrial (Pgs1, Q8R4R7); Phosphatidylglycerophosphatase and protein-tyrosine phosphatase 1 (Ptpmt1, Q66GT5); Phosphatidylglycerophosphatase and protein-tyrosine phosphatase 1 (Ptpmt1, Q9D622); Glycerol-3-phosphate acyltransferase; Cardiolipin synthase

## Genes in the diagram
Gpam, Crls1

## Metabolites
Coenzyme A; Cytidine monophosphate; Cytidine triphosphate; Dihydroxyacetone phosphate; Glycerol 3-phosphate; Hydrogen Ion; Isododecanoyl-CoA; LysoPA(i-12:0/0:0); NAD; NADH; PG(16:0/16:0); Phosphate; Pyrophosphate; Tridecanoyl-CoA; Water

## Summary
Cardiolipin (CL) is an important component of the inner mitochondrial membrane where it constitutes about 20% of the total lipid composition. It is essential for the optimal function of numerous enzymes that are involved in mitochondrial energy metabolism (Wikipedia). Cardiolipin biosynthesis occurs mainly in the mitochondria, but there also exists an alternative synthesis route for CDP-diacylglycerol that takes place in the endoplasmic reticulum. This second route may supplement this pathway. All membrane-localized enzymes are coloured dark green in the image. First, dihydroxyacetone phosphate (or glycerone phosphate) from glycolysis is used by the cytosolic enzyme glycerol-3-phosphate dehydrogenase [NAD(+)] to synthesize sn-glycerol 3-phosphate. Second, the mitochondrial outer membrane enzyme glycerol-3-phosphate acyltransferase esterifies an acyl-group to the sn-1 position of sn-glycerol 3-phosphate to form 1-acyl-sn-glycerol 3-phosphate (lysophosphatidic acid or LPA). Third, the enzyme 1-acyl-sn-glycerol-3-phosphate acyltransferase converts LPA into phosphatidic acid (PA or 1,2-diacyl-sn-glycerol 3-phosphate) by esterifying an acyl-group to the sn-2 position of the glycerol backbone. PA is then transferred to the inner mitochondrial membrane to continue cardiolipin synthesis. Fourth, magnesium-dependent phosphatidate cytidylyltransferase catalyzes the conversion of PA into CDP-diacylglycerol. Fifth, CDP-diacylglycerol--glycerol-3-phosphate 3-phosphatidyltransferase synthesizes phosphatidylglycerophosphate (PGP). Sixth, phosphatidylglycerophosphatase and protein-tyrosine phosphatase dephosphorylates PGP to form phosphatidylglycerol (PG). Last, cardiolipin synthase catalyzes the synthesis of cardiolipin by transferring a phosphatidyl group from a second CDP-diacylglycerol to PG. It requires a divalent metal cation cofactor.

## References
PMID 3027100, PMID 3755721, PMID 3015943, PMID 1721057, PMID 16682971, PMID 16141072